One subsystem of blankName (saracardoso/Metabolic_Models), a genome-scale metabolic model of Homo sapiens: 112 reactions and 8 genes.

- CoA + O-butanoylcarnitine ⇌ butyryl-CoA + L-carnitine in the mitochondria. MAR00161 (EC 2.3.1.7), encoded by CRAT or CPT2. PMID 12133002, 4475632, 5810070.
- L-carnitine [cytosol] + O-butanoylcarnitine [mitochondria] ⇌ L-carnitine [mitochondria] + O-butanoylcarnitine [cytosol]. MAR00160, encoded by SLC25A20. PMID 14598172, 18406340, 6361812, 8132483, 1735445, 1988962, 2351134, 2355017, 7892212.
- L-carnitine [mitochondria] + L-octanoylcarnitine [cytosol] ⇌ L-carnitine [cytosol] + L-octanoylcarnitine [mitochondria]. MAR00162, encoded by SLC25A20. PMID 14598172, 18406340, 6361812, 8132483, 1735445, 1988962, 2351134, 2355017, 7892212.
- L-carnitine [cytosol] + O-propanoylcarnitine [mitochondria] → L-carnitine [mitochondria] + O-propanoylcarnitine [cytosol]. MAR02596, encoded by SLC25A20 or SLC25A29. PMID 14598172, 18406340, 6361812, 8132483, 1735445, 1988962, 2351134, 2355017, 7892212. Closed in the default model.
- CoA + L-octanoylcarnitine ⇌ L-carnitine + octanoyl-CoA in the mitochondria. MAR00163 (EC 2.3.1.137), encoded by CROT. PMID 1735445, 1988962, 2355017, 6361812, 7892212.
- L-carnitine [mitochondria] + O-acetylcarnitine [cytosol] → L-carnitine [cytosol] + O-acetylcarnitine [mitochondria]. MAR02592, encoded by SLC25A20 or SLC25A29. PMID 14598172, 18406340, 6361812, 8132483, 1735445, 1988962, 2351134, 2355017, 7892212. Closed in the default model.
- dodecanoylcarnitine [mitochondria] + L-carnitine [cytosol] ⇌ dodecanoylcarnitine [cytosol] + L-carnitine [mitochondria]. MAR02603, encoded by SLC22A9 or SLC22A1 or SLC25A20 or SLC25A29 or SLC22A4.
- CoA + O-acetylcarnitine ⇌ acetyl-CoA + L-carnitine in the mitochondria. MAR02593 (EC 2.3.1.7), encoded by CRAT or CPT2. PMID 14598172, 2351134, 6361812, 8132483.
- CoA + O-propanoylcarnitine ⇌ L-carnitine + propanoyl-CoA in the mitochondria. MAR02598 (EC 2.3.1.7), encoded by CRAT or CPT2. PMID 12133002, 4475632, 5810070.
- L-carnitine [mitochondria] + malonyl-carnitin [cytosol] → L-carnitine [cytosol] + malonyl-carnitin [mitochondria]. MAR02600, encoded by SLC22A9 or SLC22A1 or SLC25A20 or SLC25A29 or SLC22A4. PMID 14598172, 18406340, 6361812, 8132483, 1735445, 1988962, 2351134, 2355017, 7892212. Closed in the default model.
- L-carnitine [cytosol] + tridecanoylcarnitine [mitochondria] → L-carnitine [mitochondria] + tridecanoylcarnitine [cytosol]. MAR02606, encoded by SLC22A9 or SLC22A1 or SLC25A20 or SLC25A29 or SLC22A4. Closed in the default model.
- CoA + dodecanoylcarnitine ⇌ lauroyl-CoA + L-carnitine in the mitochondria. MAR02604 (EC 2.3.1.7), encoded by CRAT or CPT2.
- L-carnitine [cytosol] + tetradecanoylcarnitine [mitochondria] ⇌ L-carnitine [mitochondria] + tetradecanoylcarnitine [cytosol]. MAR02609, encoded by SLC22A9 or SLC22A1 or SLC25A20 or SLC25A29 or SLC22A4.
- CoA + tetradecanoylcarnitine ⇌ L-carnitine + myristoyl-CoA in the mitochondria. MAR02610 (EC 2.3.1.7), encoded by CRAT or CPT2.
- L-carnitine [cytosol] + tetradecenoylcarnitine(5) [mitochondria] ⇌ L-carnitine [mitochondria] + tetradecenoylcarnitine(5) [cytosol]. MAR02612, encoded by SLC22A9 or SLC22A1 or SLC25A20 or SLC25A29 or SLC22A4.
- (9E)-tetradecenoyl-CoA + L-carnitine → CoA + tetradecenoylcarnitine(5) in the mitochondria. MAR02613 (EC 2.3.1.7), encoded by CRAT or CPT2. Closed in the default model.
- (7Z)-tetradecenoyl-CoA + L-carnitine → CoA + tetradecenoylcarnitine(7) in the mitochondria. MAR02618 (EC 2.3.1.7), encoded by CRAT or CPT2. Closed in the default model.
- L-carnitine [cytosol] + tetradecenoylcarnitine(7) [mitochondria] → L-carnitine [mitochondria] + tetradecenoylcarnitine(7) [cytosol]. MAR02616, encoded by SLC22A9 or SLC22A1 or SLC25A20 or SLC25A29 or SLC22A4. Closed in the default model.
- 5-tetradecenoyl-CoA + L-carnitine → CoA + tetradecenoylcarnitine(9) in the mitochondria. MAR02622 (EC 2.3.1.7), encoded by CRAT or CPT2. Closed in the default model.
- L-carnitine [cytosol] + tetradecenoylcarnitine(9) [mitochondria] → L-carnitine [mitochondria] + tetradecenoylcarnitine(9) [cytosol]. MAR02621, encoded by SLC22A9 or SLC22A1 or SLC25A20 or SLC25A29 or SLC22A4. Closed in the default model.
- CoA + pentadecanoylcarnitine ⇌ L-carnitine + pentadecanoyl-CoA in the mitochondria. MAR02625 (EC 2.3.1.7), encoded by CRAT or CPT2.
- L-carnitine [cytosol] + L-palmitoylcarnitine [mitochondria] ⇌ L-carnitine [mitochondria] + L-palmitoylcarnitine [cytosol]. MAR02629, encoded by SLC22A9 or SLC22A1 or SLC25A20 or SLC25A29 or SLC22A4. PMID 14598172, 18406340, 6361812, 8132483, 1735445, 1988962, 2351134, 2355017, 7892212, 9399886.
- 7-hexadecenoyl-CoA + L-carnitine → CoA + hexadecenoylcarnitine(9) in the mitochondria. MAR02635 (EC 2.3.1.7), encoded by CRAT or CPT2. Closed in the default model.
- hexadecenoylcarnitine(9) [mitochondria] + L-carnitine [cytosol] → hexadecenoylcarnitine(9) [cytosol] + L-carnitine [mitochondria]. MAR02634, encoded by SLC22A9 or SLC22A1 or SLC25A20 or SLC25A29 or SLC22A4. Closed in the default model.
- CoA + palmitoleoyl-carnitine ⇌ L-carnitine + palmitoleoyl-CoA in the mitochondria. MAR02640 (EC 2.3.1.7), encoded by CRAT or CPT2. PMID 1735445, 1988962, 2355017, 6361812, 7892212.
- CoA + heptadecanoylcarnitine ⇌ heptadecanoyl-CoA + L-carnitine in the mitochondria. MAR02646 (EC 2.3.1.7), encoded by CRAT or CPT2.
- (10Z)-heptadecenoyl-CoA + L-carnitine → CoA + heptadecenoylcarnitine(7) in the mitochondria. MAR02650 (EC 2.3.1.7), encoded by CRAT or CPT2. Closed in the default model.
- heptadecenoylcarnitine(7) [mitochondria] + L-carnitine [cytosol] → heptadecenoylcarnitine(7) [cytosol] + L-carnitine [mitochondria]. MAR02649, encoded by SLC22A9 or SLC22A1 or SLC25A20 or SLC25A29 or SLC22A4. Closed in the default model.
- 9-heptadecenoyl-CoA + L-carnitine → CoA + heptadecenoylcarnitine(8) in the mitochondria. MAR02653 (EC 2.3.1.7), encoded by CRAT or CPT2. Closed in the default model.
- heptadecenoylcarnitine(8) [mitochondria] + L-carnitine [cytosol] → heptadecenoylcarnitine(8) [cytosol] + L-carnitine [mitochondria]. MAR02652, encoded by SLC22A9 or SLC22A1 or SLC25A20 or SLC25A29 or SLC22A4. Closed in the default model.
- CoA + stearoylcarnitine ⇌ L-carnitine + stearoyl-CoA in the mitochondria. MAR02656 (EC 2.3.1.7), encoded by CRAT or CPT2.
- (13Z)-octadecenoyl-CoA + L-carnitine → CoA + octadecenoylcarnitine(5) in the mitochondria. MAR02659 (EC 2.3.1.7), encoded by CRAT or CPT2. Closed in the default model.
- L-carnitine [cytosol] + octadecenoylcarnitine(5) [mitochondria] → L-carnitine [mitochondria] + octadecenoylcarnitine(5) [cytosol]. MAR02658, encoded by SLC22A9 or SLC22A1 or SLC25A20 or SLC25A29 or SLC22A4. Closed in the default model.
- (9E)-octadecenoylcarnitine [cytosol] + L-carnitine [mitochondria] → (9E)-octadecenoylcarnitine [mitochondria] + L-carnitine [cytosol]. MAR02667, encoded by SLC22A9 or SLC22A1 or SLC25A20 or SLC25A29 or SLC22A4. Closed in the default model.
- L-carnitine [cytosol] + pentadecanoylcarnitine [mitochondria] → L-carnitine [mitochondria] + pentadecanoylcarnitine [cytosol]. MAR02624, encoded by SLC22A9 or SLC22A1 or SLC25A20 or SLC25A29 or SLC22A4. Closed in the default model.
- (9E)-octadecenoyl-CoA + L-carnitine → (9E)-octadecenoylcarnitine + CoA in the mitochondria. MAR02668 (EC 2.3.1.7), encoded by CRAT or CPT2. Closed in the default model.
- (7Z)-octadecenoyl-CoA + L-carnitine → CoA + octadecenoylcarnitine(11) in the mitochondria. MAR02671 (EC 2.3.1.7), encoded by CRAT or CPT2. Closed in the default model.
- L-carnitine [cytosol] + octadecenoylcarnitine(11) [mitochondria] → L-carnitine [mitochondria] + octadecenoylcarnitine(11) [cytosol]. MAR02670, encoded by SLC22A9 or SLC22A1 or SLC25A20 or SLC25A29 or SLC22A4. Closed in the default model.
- (6Z,9Z)-octadecadienoylcarnitine [cytosol] + L-carnitine [mitochondria] → (6Z,9Z)-octadecadienoylcarnitine [mitochondria] + L-carnitine [cytosol]. MAR02673, encoded by SLC22A9 or SLC22A1 or SLC25A20 or SLC25A29 or SLC22A4. Closed in the default model.
- (6Z,9Z)-octadecadienoyl-CoA + L-carnitine ⇌ (6Z,9Z)-octadecadienoylcarnitine + CoA in the mitochondria. MAR02674 (EC 2.3.1.7), encoded by CRAT or CPT2.
- L-carnitine [cytosol] + palmitoleoyl-carnitine [mitochondria] → L-carnitine [mitochondria] + palmitoleoyl-carnitine [cytosol]. MAR02638, encoded by SLC22A9 or SLC22A1 or SLC25A20 or SLC25A29 or SLC22A4. PMID 14598172, 18406340, 6361812, 8132483, 1735445, 1988962, 2351134, 2355017, 7892212. Closed in the default model.
- L-carnitine [cytosol] + nonadecanoylcarnitine [mitochondria] ⇌ L-carnitine [mitochondria] + nonadecanoylcarnitine [cytosol]. MAR02676, encoded by SLC22A9 or SLC22A1 or SLC25A20 or SLC25A29 or SLC22A4.
- CoA + nonadecanoylcarnitine ⇌ L-carnitine + nonadecanoyl-CoA in the mitochondria. MAR02677 (EC 2.3.1.7), encoded by CRAT or CPT2.
- CoA + eicosanoylcarnitine ⇌ eicosanoyl-CoA + L-carnitine in the mitochondria. MAR02680 (EC 2.3.1.7), encoded by CRAT or CPT2.
- eicosenoylcarnitine(7) [mitochondria] + L-carnitine [cytosol] ⇌ eicosenoylcarnitine(7) [cytosol] + L-carnitine [mitochondria]. MAR02682, encoded by SLC22A9 or SLC22A1 or SLC25A20 or SLC25A29 or SLC22A4.
- (13Z)-eicosenoyl-CoA + L-carnitine ⇌ CoA + eicosenoylcarnitine(7) in the mitochondria. MAR02683 (EC 2.3.1.7), encoded by CRAT or CPT2.
- eicosenoylcarnitine(9) [mitochondria] + L-carnitine [cytosol] ⇌ eicosenoylcarnitine(9) [cytosol] + L-carnitine [mitochondria]. MAR02685, encoded by SLC22A9 or SLC22A1 or SLC25A20 or SLC25A29 or SLC22A4.
- (11Z)-eicosenoyl-CoA + L-carnitine ⇌ CoA + eicosenoylcarnitine(9) in the mitochondria. MAR02686 (EC 2.3.1.7), encoded by CRAT or CPT2.
- 9-eicosenoyl-CoA + L-carnitine → CoA + eicosenoylcarnitine(11) in the mitochondria. MAR02689 (EC 2.3.1.7), encoded by CRAT or CPT2. Closed in the default model.
- eicosenoylcarnitine(11) [mitochondria] + L-carnitine [cytosol] → eicosenoylcarnitine(11) [cytosol] + L-carnitine [mitochondria]. MAR02688, encoded by SLC22A9 or SLC22A1 or SLC25A20 or SLC25A29 or SLC22A4. Closed in the default model.
- (8Z,11Z)-eicosadienoylcarnitine [cytosol] + L-carnitine [mitochondria] → (8Z,11Z)-eicosadienoylcarnitine [mitochondria] + L-carnitine [cytosol]. MAR02691, encoded by SLC22A9 or SLC22A1 or SLC25A20 or SLC25A29 or SLC22A4. Closed in the default model.
- heptadecanoylcarnitine [mitochondria] + L-carnitine [cytosol] → heptadecanoylcarnitine [cytosol] + L-carnitine [mitochondria]. MAR02644, encoded by SLC22A9 or SLC22A1 or SLC25A20 or SLC25A29 or SLC22A4. Closed in the default model.
- (8Z,11Z)-eicosadienoyl-CoA + L-carnitine → (8Z,11Z)-eicosadienoylcarnitine + CoA in the mitochondria. MAR02692 (EC 2.3.1.7), encoded by CRAT or CPT2. Closed in the default model.
- (5Z,8Z,11Z)-eicosatrienoylcarnitine [cytosol] + L-carnitine [mitochondria] → (5Z,8Z,11Z)-eicosatrienoylcarnitine [mitochondria] + L-carnitine [cytosol]. MAR02695, encoded by SLC22A9 or SLC22A1 or SLC25A20 or SLC25A29 or SLC22A4. Closed in the default model.
- L-carnitine [cytosol] + stearoylcarnitine [mitochondria] → L-carnitine [mitochondria] + stearoylcarnitine [cytosol]. MAR02655, encoded by SLC22A9 or SLC22A1 or SLC25A20 or SLC25A29 or SLC22A4. Closed in the default model.
- (5Z,8Z,11Z)-eicosatrienoyl-CoA + L-carnitine → (5Z,8Z,11Z)-eicosatrienoylcarnitine + CoA in the mitochondria. MAR02697 (EC 2.3.1.7), encoded by CRAT or CPT2. Closed in the default model.
- heneicosanoylcarnitine [mitochondria] + L-carnitine [cytosol] ⇌ heneicosanoylcarnitine [cytosol] + L-carnitine [mitochondria]. MAR02700, encoded by SLC22A9 or SLC22A1 or SLC25A20 or SLC25A29 or SLC22A4.
- CoA + heneicosanoylcarnitine ⇌ heneicosanoyl-CoA + L-carnitine in the mitochondria. MAR02701 (EC 2.3.1.7), encoded by CRAT or CPT2.
- docosanoylcarnitine [mitochondria] + L-carnitine [cytosol] ⇌ docosanoylcarnitine [cytosol] + L-carnitine [mitochondria]. MAR02703, encoded by SLC22A9 or SLC22A1 or SLC25A20 or SLC25A29 or SLC22A4.
- CoA + docosanoylcarnitine ⇌ docosanoyl-CoA + L-carnitine in the mitochondria. MAR02704 (EC 2.3.1.7), encoded by CRAT or CPT2.
- docosenoylcarnitine [mitochondria] + L-carnitine [cytosol] ⇌ docosenoylcarnitine [cytosol] + L-carnitine [mitochondria]. MAR02706, encoded by SLC22A9 or SLC22A1 or SLC25A20 or SLC25A29 or SLC22A4.
- (13Z)-docosenoyl-CoA + L-carnitine ⇌ CoA + docosenoylcarnitine in the mitochondria. MAR02707 (EC 2.3.1.7), encoded by CRAT or CPT2.
- (11Z)-docosenoyl-CoA + L-carnitine → CoA + docosenoylcarnitine(11) in the mitochondria. MAR02710 (EC 2.3.1.7), encoded by CRAT or CPT2. Closed in the default model.
- docosenoylcarnitine(11) [mitochondria] + L-carnitine [cytosol] → docosenoylcarnitine(11) [cytosol] + L-carnitine [mitochondria]. MAR02709, encoded by SLC22A9 or SLC22A1 or SLC25A20 or SLC25A29 or SLC22A4. Closed in the default model.
- (6Z,9Z,12Z,15Z)-octadecatetraenoylcarnitine [cytosol] + L-carnitine [mitochondria] → (6Z,9Z,12Z,15Z)-octadecatetraenoylcarnitine [mitochondria] + L-carnitine [cytosol]. MAR02715, encoded by SLC22A9 or SLC22A1 or SLC25A20 or SLC25A29 or SLC22A4. Closed in the default model.
- (6Z,9Z,12Z,15Z)-octadecatetraenoyl-CoA + L-carnitine ⇌ (6Z,9Z,12Z,15Z)-octadecatetraenoylcarnitine + CoA in the mitochondria. MAR02716 (EC 2.3.1.7), encoded by CRAT or CPT2.
- L-carnitine [cytosol] + octadecenoylcarnitine(7) [mitochondria] → L-carnitine [mitochondria] + octadecenoylcarnitine(7) [cytosol]. MAR02661, encoded by SLC22A9 or SLC22A1 or SLC25A20 or SLC25A29 or SLC22A4. Closed in the default model.
- (8Z,11Z,14Z,17Z)-eicosatetraenoylcarnitine [cytosol] + L-carnitine [mitochondria] → (8Z,11Z,14Z,17Z)-eicosatetraenoylcarnitine [mitochondria] + L-carnitine [cytosol]. MAR02718, encoded by SLC22A9 or SLC22A1 or SLC25A20 or SLC25A29 or SLC22A4. Closed in the default model.
- (8Z,11Z,14Z,17Z)-eicosatetraenoyl-CoA + L-carnitine ⇌ (8Z,11Z,14Z,17Z)-eicosatetraenoylcarnitine + CoA in the mitochondria. MAR02719 (EC 2.3.1.7), encoded by CRAT or CPT2.
- L-carnitine [cytosol] + L-oleoylcarnitine [mitochondria] → L-carnitine [mitochondria] + L-oleoylcarnitine [cytosol]. MAR02664, encoded by SLC22A9 or SLC22A1 or SLC25A20 or SLC25A29 or SLC22A4. PMID 14598172, 18406340, 6361812, 8132483, 1735445, 1988962, 2351134, 2355017, 7892212. Closed in the default model.
- (5Z,8Z,11Z,14Z,17Z)-eicosapentaenoylcarnitine [cytosol] + L-carnitine [mitochondria] ⇌ (5Z,8Z,11Z,14Z,17Z)-eicosapentaenoylcarnitine [mitochondria] + L-carnitine [cytosol]. MAR02722, encoded by SLC22A9 or SLC22A1 or SLC25A20 or SLC25A29 or SLC22A4.
- eicosanoylcarnitine [mitochondria] + L-carnitine [cytosol] → eicosanoylcarnitine [cytosol] + L-carnitine [mitochondria]. MAR02679, encoded by SLC22A9 or SLC22A1 or SLC25A20 or SLC25A29 or SLC22A4. Closed in the default model.
- (5Z,8Z,11Z,14Z,17Z)-eicosapentaenoyl-CoA + L-carnitine → (5Z,8Z,11Z,14Z,17Z)-eicosapentaenoylcarnitine + CoA in the mitochondria. MAR02724 (EC 2.3.1.7), encoded by CRAT or CPT2. Closed in the default model.
- (7Z,10Z,13Z,16Z,19Z)-docosapentaenoylcarnitine [cytosol] + L-carnitine [mitochondria] ⇌ (7Z,10Z,13Z,16Z,19Z)-docosapentaenoylcarnitine [mitochondria] + L-carnitine [cytosol]. MAR02727, encoded by SLC22A9 or SLC22A1 or SLC25A20 or SLC25A29 or SLC22A4.
- L-carnitine [cytosol] + octadecatrienoylcarnitine [mitochondria] → L-carnitine [mitochondria] + octadecatrienoylcarnitine [cytosol]. MAR02712, encoded by SLC22A9 or SLC22A1 or SLC25A20 or SLC25A29 or SLC22A4. Closed in the default model.
- (7Z,10Z,13Z,16Z,19Z)-docosapentaenoyl-CoA + L-carnitine → (7Z,10Z,13Z,16Z,19Z)-docosapentaenoylcarnitine + CoA in the mitochondria. MAR02729 (EC 2.3.1.7), encoded by CRAT or CPT2. Closed in the default model.
- docosahexaenoylcarnitine [mitochondria] + L-carnitine [cytosol] ⇌ docosahexaenoylcarnitine [cytosol] + L-carnitine [mitochondria]. MAR02731, encoded by SLC22A9 or SLC22A1 or SLC25A20 or SLC25A29 or SLC22A4.
- (4Z,7Z,10Z,13Z,16Z,19Z)-docosahexaenoyl-CoA + L-carnitine ⇌ CoA + docosahexaenoylcarnitine in the mitochondria. MAR02732 (EC 2.3.1.7), encoded by CRAT or CPT2.
- (11Z,14Z,17Z)-eicosatrienoylcarnitine [cytosol] + L-carnitine [mitochondria] → (11Z,14Z,17Z)-eicosatrienoylcarnitine [mitochondria] + L-carnitine [cytosol]. MAR02734, encoded by SLC22A9 or SLC22A1 or SLC25A20 or SLC25A29 or SLC22A4. Closed in the default model.
- L-carnitine [cytosol] + linoleic-carnitine [mitochondria] → L-carnitine [mitochondria] + linoleic-carnitine [cytosol]. MAR02744, encoded by SLC22A9 or SLC22A1 or SLC25A20 or SLC25A29 or SLC22A4. Closed in the default model.
- (11Z,14Z,17Z)-eicosatrienoyl-CoA + L-carnitine → (11Z,14Z,17Z)-eicosatrienoylcarnitine + CoA in the mitochondria. MAR02735 (EC 2.3.1.7), encoded by CRAT or CPT2. Closed in the default model.
- 13,16,19-docosatrienoylcarnitine [cytosol] + L-carnitine [mitochondria] → 13,16,19-docosatrienoylcarnitine [mitochondria] + L-carnitine [cytosol]. MAR02737, encoded by SLC22A9 or SLC22A1 or SLC25A20 or SLC25A29 or SLC22A4. Closed in the default model.
- gamma-linolenoylcarnitine [mitochondria] + L-carnitine [cytosol] ⇌ gamma-linolenoylcarnitine [cytosol] + L-carnitine [mitochondria]. MAR02748, encoded by SLC22A9 or SLC22A1 or SLC25A20 or SLC25A29 or SLC22A4.
- 13,16,19-docosatrienoyl-CoA + L-carnitine → 13,16,19-docosatrienoylcarnitine + CoA in the mitochondria. MAR02738 (EC 2.3.1.7), encoded by CRAT or CPT2. Closed in the default model.
- 10,13,16,19-docosatetraenoylcarnitine [cytosol] + L-carnitine [mitochondria] → 10,13,16,19-docosatetraenoylcarnitine [mitochondria] + L-carnitine [cytosol]. MAR02740, encoded by SLC22A9 or SLC22A1 or SLC25A20 or SLC25A29 or SLC22A4. Closed in the default model.
- eicosatrienoylcarnitine [mitochondria] + L-carnitine [cytosol] → eicosatrienoylcarnitine [cytosol] + L-carnitine [mitochondria]. MAR02753, encoded by SLC22A9 or SLC22A1 or SLC25A20 or SLC25A29 or SLC22A4. Closed in the default model.
- 10,13,16,19-docosatetraenoyl-CoA + L-carnitine → 10,13,16,19-docosatetraenoylcarnitine + CoA in the mitochondria. MAR02741 (EC 2.3.1.7), encoded by CRAT or CPT2. Closed in the default model.
- CoA + eicosatrienoylcarnitine ⇌ dihomo-gamma-linolenoyl-CoA + L-carnitine in the mitochondria. MAR02754 (EC 2.3.1.7), encoded by CRAT or CPT2.
- arachidonyl-carnitine [mitochondria] + L-carnitine [cytosol] ⇌ arachidonyl-carnitine [cytosol] + L-carnitine [mitochondria]. MAR02757, encoded by SLC22A9 or SLC22A1 or SLC25A20 or SLC25A29 or SLC22A4.
- (7Z,10Z,13Z,16Z)-docosatetraenoyl-CoA + L-carnitine ⇌ CoA + ocosatetraenoylcarnitine in the mitochondria. MAR02761 (EC 2.3.1.7), encoded by CRAT or CPT2.
- L-carnitine [cytosol] + ocosatetraenoylcarnitine [mitochondria] → L-carnitine [mitochondria] + ocosatetraenoylcarnitine [cytosol]. MAR02760, encoded by SLC22A9 or SLC22A1 or SLC25A20 or SLC25A29 or SLC22A4. Closed in the default model.
- (4Z,7Z,10Z,13Z,16Z)-docosapentaenoylcarnitine [cytosol] + L-carnitine [mitochondria] → (4Z,7Z,10Z,13Z,16Z)-docosapentaenoylcarnitine [mitochondria] + L-carnitine [cytosol]. MAR02764, encoded by SLC22A9 or SLC22A1 or SLC25A20 or SLC25A29 or SLC22A4. Closed in the default model.
- (4Z,7Z,10Z,13Z,16Z)-docosapentaenoyl-CoA + L-carnitine ⇌ (4Z,7Z,10Z,13Z,16Z)-docosapentaenoylcarnitine + CoA in the mitochondria. MAR02766 (EC 2.3.1.7), encoded by CRAT or CPT2.
- eicosadienoylcarnitine [mitochondria] + L-carnitine [cytosol] → eicosadienoylcarnitine [cytosol] + L-carnitine [mitochondria]. MAR02769, encoded by SLC22A9 or SLC22A1 or SLC25A20 or SLC25A29 or SLC22A4. Closed in the default model.
- (11Z,14Z)-eicosadienoyl-CoA + L-carnitine → CoA + eicosadienoylcarnitine in the mitochondria. MAR02770 (EC 2.3.1.7), encoded by CRAT or CPT2. Closed in the default model.
- (13Z,16Z)-docosadienoylcarnitine [cytosol] + L-carnitine [mitochondria] → (13Z,16Z)-docosadienoylcarnitine [mitochondria] + L-carnitine [cytosol]. MAR02772, encoded by SLC22A9 or SLC22A1 or SLC25A20 or SLC25A29 or SLC22A4. Closed in the default model.
- 4,8-dimethylnonanoylcarnitine [cytosol] + L-carnitine [mitochondria] ⇌ 4,8-dimethylnonanoylcarnitine [mitochondria] + L-carnitine [cytosol]. MAR03520, no gene assigned.
- 4(R),8-dimethyl-nonanoyl-CoA + L-carnitine ⇌ 4,8-dimethylnonanoylcarnitine + CoA in the mitochondria. MAR03519, no gene assigned.
- (13Z,16Z)-docosadienoyl-CoA + L-carnitine → (13Z,16Z)-docosadienoylcarnitine + CoA + H+ in the mitochondria. MAR02773 (EC 2.3.1.7), encoded by CRAT or CPT2. Closed in the default model.
- 10,13,16-docosatrienoylcarnitine [cytosol] + L-carnitine [mitochondria] → 10,13,16-docosatrienoylcarnitine [mitochondria] + L-carnitine [cytosol]. MAR02775, encoded by SLC22A9 or SLC22A1 or SLC25A20 or SLC25A29 or SLC22A4. Closed in the default model.
- 10,13,16-docosatrienoyl-CoA + L-carnitine → 10,13,16-docosatrienoylcarnitine + CoA in the mitochondria. MAR02776 (EC 2.3.1.7), encoded by CRAT or CPT2. Closed in the default model.
- 2(S),6-dimethyl-heptanoyl-CoA + L-carnitine → 2,6-dimethylheptanoyl-carnitine + CoA in the mitochondria. MAR08417, no gene assigned. Closed in the default model.
- 2,6-dimethylheptanoyl-carnitine [cytosol] + L-carnitine [mitochondria] → 2,6-dimethylheptanoyl-carnitine [mitochondria] + L-carnitine [cytosol]. MAR08418, no gene assigned. Closed in the default model.
- CoA + malonyl-carnitin → L-carnitine + malonyl-CoA in the mitochondria. MAR02601 (EC 2.3.1.7), encoded by CRAT or CPT2. PMID 1735445, 1988962, 2355017, 6361812, 7892212. Closed in the default model.
- CoA + tridecanoylcarnitine → L-carnitine + tridecanoyl-CoA in the mitochondria. MAR02607 (EC 2.3.1.7), encoded by CRAT or CPT2. Closed in the default model.
- CoA + L-palmitoylcarnitine → L-carnitine + palmitoyl-CoA in the mitochondria. MAR02630 (EC 2.3.1.7), encoded by CRAT or CPT2. PMID 1735445, 1988962, 2355017, 6361812, 7892212, 7711730. Closed in the default model.
- CoA + octadecenoylcarnitine(7) → cis-vaccenoyl-CoA + L-carnitine in the mitochondria. MAR02662 (EC 2.3.1.7), encoded by CRAT or CPT2. Closed in the default model.
- CoA + L-oleoylcarnitine → L-carnitine + oleoyl-CoA in the mitochondria. MAR02665 (EC 2.3.1.7), encoded by CRAT or CPT2. PMID 1735445, 1988962, 2355017, 6361812, 7892212. Closed in the default model.
- CoA + octadecatrienoylcarnitine → L-carnitine + linolenoyl-CoA in the mitochondria. MAR02713 (EC 2.3.1.7), encoded by CRAT or CPT2. Closed in the default model.
- CoA + linoleic-carnitine → L-carnitine + linoleoyl-CoA in the mitochondria. MAR02745 (EC 2.3.1.7), encoded by CRAT or CPT2.
- CoA + gamma-linolenoylcarnitine → gamma-linolenoyl-CoA + L-carnitine in the mitochondria. MAR02750 (EC 2.3.1.7), encoded by CRAT or CPT2. Closed in the default model.
- arachidonyl-carnitine + CoA → arachidonyl-CoA + L-carnitine in the mitochondria. MAR02758 (EC 2.3.1.7), encoded by CRAT or CPT2. Closed in the default model.

Genes: SLC25A20, CRAT, CPT2, CROT, SLC25A29, SLC22A9, SLC22A1, SLC22A4

Subsystem: Carnitine shuttle (mitochondrial)